Reactions with no subsystem in an organism or community that the file does not name
Subsystem of target_model_Cluster23_nrps_t1pks_lantipeptide (kaist-sbml/gem), a genome-scale metabolic model of an organism or community that the file does not name. It holds 24 reactions and 40 genes.

- D-4-hydroxyphenylglycine zwitterion + 2 ATP + Malonyl-CoA + L-Threonine => CoA + 2 AMP + 2 Diphosphate + Cluster01_t1pks_nrps + Bicarbonate + 2 H2O in the cytoplasm. Cluster01_t1pks_nrps, encoded by XNR_RS00095 and XNR_RS00155 and XNR_RS00120 and XNR_RS00080 and XNR_RS00110 and XNR_RS00105 and XNR_RS00115.
- Cluster01_t1pks_nrps [cytoplasm] => Cluster01_t1pks_nrps [extracellular]. Transport_Cluster01_t1pks_nrps, no gene assigned.
- Cluster01_t1pks_nrps + Cluster01 t1pks nrps e => in the extracellular. Ex_Cluster01_t1pks_nrps, no gene assigned.
- ATP + Malonyl-CoA + H+ + NADPH + Ornithine => CoA + Cluster02_nrps_t1pks + NADP+ + AMP + Bicarbonate + 2 H2O + Diphosphate in the cytoplasm. Cluster02_nrps_t1pks, encoded by XNR_RS00980 and XNR_RS01005 and XNR_RS00995.
- Cluster02_nrps_t1pks [cytoplasm] => Cluster02_nrps_t1pks [extracellular]. Transport_Cluster02_nrps_t1pks, no gene assigned.
- Cluster02_nrps_t1pks + Cluster02 nrps t1pks e => in the extracellular. Ex_Cluster02_nrps_t1pks, no gene assigned.
- 6 ATP + 2 L-Threonine + L-Arginine + L-Phenylalanine + L-Valine + L-Tryptophan => 6 AMP + Cluster07_nrps + 6 H2O + 6 Diphosphate in the cytoplasm. Cluster07_nrps, encoded by XNR_RS04905 and XNR_RS04960 and XNR_RS04870 and XNR_RS04880 and XNR_RS04815.
- Cluster07_nrps [cytoplasm] => Cluster07_nrps [extracellular]. Transport_Cluster07_nrps, no gene assigned.
- Cluster07_nrps + Cluster07 nrps e => in the extracellular. Ex_Cluster07_nrps, no gene assigned.
- 3 ATP + Ornithine + 2 L-Lysine => 3 AMP + Cluster14_nrps + 3 Diphosphate + 3 H2O in the cytoplasm. Cluster14_nrps, encoded by XNR_RS15590.
- Cluster14_nrps [cytoplasm] => Cluster14_nrps [extracellular]. Transport_Cluster14_nrps, no gene assigned.
- Cluster14_nrps + Cluster14 nrps e => in the extracellular. Ex_Cluster14_nrps, no gene assigned.
- 18 ATP + Ornithine + 7 L-Valine + L-Threonine + 3 L-Alanine + 4 L-Tryptophan + L-Serine + L-Phenylalanine => Cluster15_nrps + 18 AMP + 18 H2O + 18 Diphosphate in the cytoplasm. Cluster15_nrps, encoded by XNR_RS17100 and XNR_RS17095 and XNR_RS17110 and XNR_RS17105.
- Cluster15_nrps [cytoplasm] => Cluster15_nrps [extracellular]. Transport_Cluster15_nrps, no gene assigned.
- Cluster15_nrps + Cluster15 nrps e => in the extracellular. Ex_Cluster15_nrps, no gene assigned.
- H+ + NADPH + L-Aspartate => Cluster16_nrps + NADP+ in the cytoplasm. Cluster16_nrps, encoded by XNR_RS19570.
- Cluster16_nrps [cytoplasm] => Cluster16_nrps [extracellular]. Transport_Cluster16_nrps, no gene assigned.
- Cluster16_nrps + Cluster16 nrps e => in the extracellular. Ex_Cluster16_nrps, no gene assigned.
- ATP + 4 (S)-Methylmalonyl-CoA + 17 Malonyl-CoA + 22 H+ + 22 NADPH + Quinoxaline-2-carboxylic acid => 21 CoA + 22 NADP+ + AMP + Diphosphate + 21 Bicarbonate + 13 H2O + Cluster22_t1pks in the cytoplasm. Cluster22_t1pks, encoded by XNR_RS29035 and XNR_RS29030 and XNR_RS29015 and XNR_RS29105 and XNR_RS28970 and XNR_RS29075 and XNR_RS29060 and XNR_RS29020 and XNR_RS29050 and XNR_RS29025.
- Cluster22_t1pks [cytoplasm] => Cluster22_t1pks [extracellular]. Transport_Cluster22_t1pks, no gene assigned.
- Cluster22_t1pks + Cluster22 t1pks e => in the extracellular. Ex_Cluster22_t1pks, no gene assigned.
- L-Leucine + 2 Malonyl-CoA + L-Threonine + L-Proline + 2 Phenylacetic acid + 5 ATP => 2 CoA + Cluster23_nrps_t1pks_lantipeptide + 5 AMP + 5 Diphosphate + 2 Bicarbonate + 5 H2O in the cytoplasm. Cluster23_nrps_t1pks_lantipeptide, encoded by XNR_RS29155 and XNR_RS29105 and XNR_RS29225 and XNR_RS29200 and XNR_RS29195 and XNR_RS29190 and XNR_RS29205 and XNR_RS29300 and XNR_RS29210 and XNR_RS29235.
- Cluster23_nrps_t1pks_lantipeptide [cytoplasm] => Cluster23_nrps_t1pks_lantipeptide [extracellular]. Transport_Cluster23_nrps_t1pks_lantipeptide, no gene assigned.
- Cluster23_nrps_t1pks_lantipeptide + Cluster23 nrps t1pks lantipeptide e => in the extracellular. Ex_Cluster23_nrps_t1pks_lantipeptide, no gene assigned.